Citrate cycle (TCA cycle) in Rickettsia prowazekii (strain Rp22)
Subsystem of Path2Models BMID000000142195, a genome-scale metabolic model of Rickettsia prowazekii (strain Rp22). It holds 22 reactions and 18 genes.
The model assigns no subsystems; reactions are grouped by the KEGG pathway of their KEGG reaction, so a group may be only a fragment of its pathway. Arrows are two-way because the pipeline did not curate directions.

- H(+) + oxalatosuccinate(3-) <-> CO(2) + 2-oxoglutarate in the intracellular. oxalosuccinate carboxy-lyase (2-oxoglutarate-forming) (EC 1.1.1.41, 1.1.1.42, 4.1.1.-), encoded by rpr22_CDS259.
- 2 H(+) + 2-oxoglutarate + Thiamine diphosphate <-> CO(2) + 3-Carboxy-1-hydroxypropyl-ThPP in the intracellular. R00621 (EC 1.2.4.2), encoded by rpr22_CDS172 or rpr22_CDS171 or rpr22_CDS450 or rpr22_CDS786.
- [Dihydrolipoyllysine-residue succinyltransferase] S-succinyldihydrolipoyllysine + Thiamine diphosphate <-> 3-Carboxy-1-hydroxypropyl-ThPP + Enzyme N6-(lipoyl)lysine in the intracellular. R03316 (EC 1.2.4.2), encoded by rpr22_CDS172 or rpr22_CDS171 or rpr22_CDS450 or rpr22_CDS786.
- H(+) + [Dihydrolipoyllysine-residue acetyltransferase] S-acetyldihydrolipoyllysine + Thiamine diphosphate <-> 2-Hydroxyethyl-ThPP + Enzyme N6-(lipoyl)lysine in the intracellular. R03270 (EC 1.2.4.1), encoded by rpr22_CDS255 or rpr22_CDS256 or rpr22_CDS450 or rpr22_CDS511 or rpr22_CDS786.
- H(+) + H(+) + pyruvate + Thiamine diphosphate <-> CO(2) + 2-Hydroxyethyl-ThPP in the intracellular. pyruvate:thiamin diphosphate acetaldehydetransferase (decarboxylating) (EC 1.2.4.1, 2.2.1.6, 4.1.1.1), encoded by rpr22_CDS255 or rpr22_CDS256 or rpr22_CDS450 or rpr22_CDS511 or rpr22_CDS786.
- H(+) + CO(2) + reduced ferredoxin + acetyl-CoA(4-) <-> CoA + oxidized ferredoxin + pyruvate in the intracellular. pyruvate:ferredoxin 2-oxidoreductase (CoA-acetylating) (EC 1.2.7.-, 1.2.7.1), encoded by rpr22_CDS255 or rpr22_CDS256 or rpr22_CDS450 or rpr22_CDS511 or rpr22_CDS786.
- 2 H(+) + CO(2) + 2 reduced ferredoxin + succinyl-CoA(5-) <-> CoA + 2 oxidized ferredoxin + 2-oxoglutarate in the intracellular. 2-oxoglutarate:ferredoxin oxidoreductase (decarboxylating) (EC 1.2.7.3), encoded by rpr22_CDS171 or rpr22_CDS172 or rpr22_CDS450 or rpr22_CDS786.
- NAD(+) + isocitrate(3-) <-> NADH(2-) + CO(2) + 2-oxoglutarate in the intracellular. Isocitrate:NAD+ oxidoreductase (decarboxylating) (EC 1.1.1.286, 1.1.1.41), encoded by rpr22_CDS259.
- H(+) + NADH(2-) + Enzyme N6-(lipoyl)lysine <-> dihydrolipoylprotein + NAD(+) in the intracellular. enzyme N6-(dihydrolipoyl)lysine:NAD+ oxidoreductase (EC 1.8.1.4), encoded by rpr22_CDS450 or rpr22_CDS786 or rpr22_CDS171 or rpr22_CDS172 or rpr22_CDS255 or rpr22_CDS256 or rpr22_CDS511.
- dihydrolipoylprotein + acetyl-CoA(4-) <-> CoA + [Dihydrolipoyllysine-residue acetyltransferase] S-acetyldihydrolipoyllysine in the intracellular. acetyl-CoA:enzyme N6-(dihydrolipoyl)lysine S-acetyltransferase (EC 2.3.1.12), encoded by rpr22_CDS511 or rpr22_CDS255 or rpr22_CDS256 or rpr22_CDS450 or rpr22_CDS786.
- dihydrolipoylprotein + succinyl-CoA(5-) <-> CoA + [Dihydrolipoyllysine-residue succinyltransferase] S-succinyldihydrolipoyllysine in the intracellular. succinyl-CoA:enzyme N6-(dihydrolipoyl)lysine S-succinyltransferase (EC 2.3.1.61), encoded by rpr22_CDS171 or rpr22_CDS172 or rpr22_CDS450 or rpr22_CDS786.
- H(+) + NADH(2-) + oxaloacetate <-> NAD(+) + (S)-malate in the intracellular. (S)-malate:NAD+ oxidoreductase (EC 1.1.1.299, 1.1.1.37, 1.1.1.38), encoded by rpr22_CDS368.
- H2O + fumarate(2-) <-> (S)-malate in the intracellular. (S)-malate hydro-lyase (fumarate-forming) (EC 4.2.1.2), encoded by rpr22_CDS642.
- H(+) + oxalatosuccinate(3-) + NADPH <-> NADP(+) + isocitrate(3-) in the intracellular. Isocitrate:NADP+ oxidoreductase (EC 1.1.1.42), encoded by rpr22_CDS259.
- H2O + cis-aconitate(3-) <-> isocitrate(3-) in the intracellular. isocitrate hydro-lyase (cis-aconitate-forming) (EC 4.2.1.3), encoded by rpr22_CDS780.
- H2O + cis-aconitate(3-) <-> citrate in the intracellular. citrate hydro-lyase (cis-aconitate-forming) (EC 4.2.1.3, 4.2.1.4), encoded by rpr22_CDS780.
- H2O + acetyl-CoA(4-) + oxaloacetate <-> H(+) + CoA + citrate in the intracellular. acetyl-CoA:oxaloacetate C-acetyltransferase (thioester-hydrolysing) (EC 2.3.3.1, 2.3.3.3, 4.1.3.7), encoded by rpr22_CDS824.
- CoA + citrate + ATP <-> acetyl-CoA(4-) + oxaloacetate + ADP + phosphate in the intracellular. acetyl-CoA:oxaloacetate C-acetyltransferase [(pro-S)-carboxymethyl-forming, ADP-phosphorylating] (EC 2.3.3.8, 4.1.3.6), encoded by rpr22_CDS824.
- ADP + phosphate + succinyl-CoA(5-) <-> CoA + succinate(2-) + ATP in the intracellular. Succinate:CoA ligase (ADP-forming) (EC 6.2.1.4, 6.2.1.5), encoded by rpr22_CDS422 or rpr22_CDS423.
- H(+) + CoA + succinate(2-) + GTP <-> GDP(2-) + phosphate + succinyl-CoA(5-) in the intracellular. Succinate:CoA ligase (GDP-forming) (EC 6.2.1.4), encoded by rpr22_CDS422 or rpr22_CDS423.
- H(+) + phosphate + IDP + succinyl-CoA(5-) <-> CoA + succinate(2-) + ITP(3-) in the intracellular. Succinate:CoA ligase (IDP-forming) (EC 6.2.1.4), encoded by rpr22_CDS422 or rpr22_CDS423.
- succinate(2-) + Ubiquinone <-> Ubiquinol + fumarate(2-) in the intracellular. Succinate:ubiquinone oxidoreductase (EC 1.3.5.1), encoded by rpr22_CDS042 or rpr22_CDS120 or rpr22_CDS121 or rpr22_CDS122.